One subsystem of Path2Models BMID000000140614, a genome-scale metabolic model of Lactobacillus brevis (strain ATCC 367 / JCM 1170): 4 reactions and 5 genes.
The model assigns no subsystems; reactions are grouped by the KEGG pathway of their KEGG reaction, so a group may be only a fragment of its pathway. Arrows are two-way because the pipeline did not curate directions.

- CoA + acetoacetyl-CoA(4-) <-> 2 acetyl-CoA(4-) in the intracellular. Acetyl-CoA:acetyl-CoA C-acetyltransferase (EC 2.3.1.16, 2.3.1.9), encoded by LVIS_2218.
- H(+) + NADH(2-) + crotonoyl-CoA(4-) <-> butanoyl-CoA + NAD(+) in the intracellular. Butanoyl-CoA:(acceptor) 2,3-oxidoreductase (EC 1.3.1.44, 1.3.8.1, 1.3.99.2), encoded by LVIS_1909.
- H(+) + NADH(2-) + acetoacetyl-CoA(4-) <-> (S)-3-hydroxybutanoyl-CoA(4-) + NAD(+) in the intracellular. (S)-3-Hydroxybutanoyl-CoA:NAD+ oxidoreductase (EC 1.1.1.157, 1.1.1.211, 1.1.1.35), encoded by LVIS_0594.
- H2O + L-saccharopine + NAD(+) <-> H(+) + NADH(2-) + allysine zwitterion + L-glutamate in the intracellular. N6-(L-1,3-Dicarboxypropyl)-L-lysine:NAD+ oxidoreductase (EC 1.5.1.9), encoded by MetaCyc_GJ8S_2074_MONOMER or MetaCyc_GJ8S_2272_MONOMER.

Genes: LVIS_2218, LVIS_1909, LVIS_0594, MetaCyc_GJ8S_2074_MONOMER, MetaCyc_GJ8S_2272_MONOMER

Subsystem: Lysine degradation